# Metabolic pathways - Berkelbacteria bacterium GW2011_GWE1_39_12 (part 1 of 2)
KEGG pathway bbgw01100
Organism: Berkelbacteria bacterium GW2011_GWE1_39_12 (Prokaryotes > Bacteria > Bacteria incertae sedis > Bacteria candidate phyla)
The steps and any description are KEGG's general ones. This genome's genes are matched to them by orthology.
Class: Pathway map

## Glycolysis, core module involving three-carbon compounds (module M00002, complete in this genome)
1. Glycerone phosphate <=> D-Glyceraldehyde 3-phosphate. D-Glyceraldehyde 3-phosphate <=> Glycerone phosphate (R01015, EC 5.3.1.1). Catalysed by triosephosphate isomerase (TIM): tpiA (UT28_C0001G0175).
2. D-Glyceraldehyde 3-phosphate <=> 3-Phospho-D-glyceroyl phosphate. D-Glyceraldehyde 3-phosphate + Orthophosphate + NAD+ <=> 3-Phospho-D-glyceroyl phosphate + NADH + H+ (R01061, EC 1.2.1.12). Catalysed by glyceraldehyde 3-phosphate dehydrogenase (phosphorylating): UT28_C0001G0170.
3. 3-Phospho-D-glyceroyl phosphate <=> 3-Phospho-D-glycerate. ATP + 3-Phospho-D-glycerate <=> ADP + 3-Phospho-D-glyceroyl phosphate (R01512, EC 2.7.2.3). Catalysed by phosphoglycerate kinase: UT28_C0001G0164.
4. 3-Phospho-D-glycerate <=> 2-Phospho-D-glycerate. 2-Phospho-D-glycerate <=> 3-Phospho-D-glycerate (R01518, EC 5.4.2.11, 5.4.2.12). Catalysed by 2,3-bisphosphoglycerate-dependent phosphoglycerate mutase: UT28_C0001G0599; 2,3-bisphosphoglycerate-independent phosphoglycerate mutase: UT28_C0001G0987, UT28_C0001G0988, UT28_C0001G0989.
5. 2-Phospho-D-glycerate <=> Phosphoenolpyruvate. 2-Phospho-D-glycerate <=> Phosphoenolpyruvate + H2O (R00658, EC 4.2.1.11). Catalysed by enolase 1/2/3: UT28_C0001G0600, UT28_C0001G0990.
6. Phosphoenolpyruvate <=> Pyruvate. ATP + Pyruvate <=> ADP + Phosphoenolpyruvate (R00200, EC 2.7.1.40). Catalysed by pyruvate kinase: UT28_C0001G0727.

## GDP-Man biosynthesis, Fru-6P => GDP-Man (module M01000, complete in this genome)
1. D-Fructose 6-phosphate <=> D-Mannose 6-phosphate. D-Mannose 6-phosphate <=> D-Fructose 6-phosphate (R00772, EC 5.3.1.8). Catalysed by glucose/mannose-6-phosphate isomerase: UT28_C0001G0991.
2. D-Mannose 6-phosphate <=> D-Mannose 1-phosphate (R01818, EC 5.4.2.8). Catalysed by phosphomannomutase: UT28_C0001G0345.
3. D-Mannose 1-phosphate <=> GDP-mannose. GTP + D-Mannose 1-phosphate <=> Diphosphate + GDP-mannose (R00885, EC 2.7.7.13). Catalysed by mannose-1-phosphate guanylyltransferase: UT28_C0001G0031.

## Deoxyribonucleotide biosynthesis, ADP/GDP/CDP/UDP => dATP/dGTP/dCTP/dUTP (module M00053, partly present)
1. ADP <=> dADP. dADP + Thioredoxin disulfide + H2O <=> Thioredoxin + ADP (R02017, EC 1.17.4.1). Catalysed by ribonucleoside-diphosphate reductase alpha chain: UT28_C0001G0009.
2. dADP <=> dATP. ATP + dADP <=> ADP + dATP (R01137, EC 2.7.4.6). Catalysed by nucleoside-diphosphate kinase: UT28_C0001G0306.
3. New starting compound: GDP <=> dGDP. dGDP + Thioredoxin disulfide + H2O <=> GDP + Thioredoxin (R02019, EC 1.17.4.1). Catalysed by ribonucleoside-diphosphate reductase alpha chain: UT28_C0001G0009.
4. dGDP <=> dGTP. ATP + dGDP <=> ADP + dGTP (R01857, EC 2.7.4.6). Catalysed by nucleoside-diphosphate kinase: UT28_C0001G0306.
5. New starting compound: CDP <=> dCDP. dCDP + Thioredoxin disulfide + H2O <=> Thioredoxin + CDP (R02024, EC 1.17.4.1). Catalysed by ribonucleoside-diphosphate reductase alpha chain: UT28_C0001G0009.
6. dCDP <=> dCTP. ATP + dCDP <=> ADP + dCTP (R02326, EC 2.7.4.6). Catalysed by nucleoside-diphosphate kinase: UT28_C0001G0306.
7. New starting compound: UDP <=> dUDP. dUDP + Thioredoxin disulfide + H2O <=> Thioredoxin + UDP (R02018, EC 1.17.4.1). Catalysed by ribonucleoside-diphosphate reductase alpha chain: UT28_C0001G0009.
8. dUDP <=> dUTP. ATP + dUDP <=> ADP + dUTP (R02331, EC 2.7.4.6). Catalysed by nucleoside-diphosphate kinase: UT28_C0001G0306.

## Glycolysis (Embden-Meyerhof pathway), glucose => pyruvate (module M00001, partly present)
1. alpha-D-Glucose <=> alpha-D-Glucose 6-phosphate. Reaction R01786 or R02189 or R09085. No gene is listed for this step.
2. alpha-D-Glucose 6-phosphate <=> D-Fructose 6-phosphate (R13199, EC 5.3.1.9). Catalysed by glucose/mannose-6-phosphate isomerase: UT28_C0001G0991.
3. D-Fructose 6-phosphate <=> D-Fructose 1,6-bisphosphate. Reaction R00756 or R05805. No gene is listed for this step.
4. D-Fructose 1,6-bisphosphate <=> Glycerone phosphate + D-Glyceraldehyde 3-phosphate (R01068, EC 4.1.2.13). Catalysed by fructose-bisphosphate aldolase, class II: UT28_C0001G0174.
5. Glycerone phosphate <=> D-Glyceraldehyde 3-phosphate. Reaction R01015 (tpiA), as in step 1 of module M00002.
6. D-Glyceraldehyde 3-phosphate <=> 3-Phospho-D-glyceroyl phosphate. Reaction R01061 (UT28_C0001G0170), as in step 2 of module M00002.
7. 3-Phospho-D-glyceroyl phosphate <=> 3-Phospho-D-glycerate. Reaction R01512 (UT28_C0001G0164), as in step 3 of module M00002.
8. 3-Phospho-D-glycerate <=> 2-Phospho-D-glycerate. Reaction R01518 (UT28_C0001G0599, UT28_C0001G0987, UT28_C0001G0988, UT28_C0001G0989), as in step 4 of module M00002.
9. 2-Phospho-D-glycerate <=> Phosphoenolpyruvate. Reaction R00658 (UT28_C0001G0600, UT28_C0001G0990), as in step 5 of module M00002.
10. Phosphoenolpyruvate <=> Pyruvate. Reaction R00200 (UT28_C0001G0727), as in step 6 of module M00002.

## De novo purine biosynthesis, PRPP + glutamine => IMP (module M00048, partly present)
1. 5-Phospho-alpha-D-ribose 1-diphosphate + L-Glutamine <=> 5-Phosphoribosylamine. 5-Phosphoribosylamine + Diphosphate + L-Glutamate <=> L-Glutamine + 5-Phospho-alpha-D-ribose 1-diphosphate + H2O (R01072, EC 2.4.2.14). Catalysed by amidophosphoribosyltransferase: UT28_C0001G0673.
2. 5-Phosphoribosylamine <=> 5'-Phosphoribosylglycinamide. Reaction R04144. No gene is listed for this step.
3. 5'-Phosphoribosylglycinamide <=> 5'-Phosphoribosyl-N-formylglycinamide. 10-Formyltetrahydrofolate + 5'-Phosphoribosylglycinamide <=> Tetrahydrofolate + 5'-Phosphoribosyl-N-formylglycinamide (R04325, EC 2.1.2.2). Catalysed by phosphoribosylglycinamide formyltransferase 1: UT28_C0001G0129.
4. 5'-Phosphoribosyl-N-formylglycinamide <=> 2-(Formamido)-N1-(5'-phosphoribosyl)acetamidine. Reaction R04463. No gene is listed for this step.
5. 2-(Formamido)-N1-(5'-phosphoribosyl)acetamidine <=> Aminoimidazole ribotide. Reaction R04208. No gene is listed for this step.
6. Aminoimidazole ribotide <=> 5-Carboxyamino-1-(5-phospho-D-ribosyl)imidazole. Reaction R07404. No gene is listed for this step.
7. 5-Carboxyamino-1-(5-phospho-D-ribosyl)imidazole <=> 1-(5-Phospho-D-ribosyl)-5-amino-4-imidazolecarboxylate. Reaction R07405. No gene is listed for this step.
- Alternative to steps 6-7: Aminoimidazole ribotide <=> 1-(5-Phospho-D-ribosyl)-5-amino-4-imidazolecarboxylate. 1-(5-Phospho-D-ribosyl)-5-amino-4-imidazolecarboxylate <=> Aminoimidazole ribotide + CO2 (R04209, EC 4.1.1.21). Catalysed by phosphoribosylaminoimidazole carboxylase / phosphoribosylaminoimidazole-succinocarboxamide synthase: UT28_C0001G0672.
8. 1-(5-Phospho-D-ribosyl)-5-amino-4-imidazolecarboxylate <=> 1-(5'-Phosphoribosyl)-5-amino-4-(N-succinocarboxamide)-imidazole. ATP + 1-(5-Phospho-D-ribosyl)-5-amino-4-imidazolecarboxylate + L-Aspartate <=> ADP + Orthophosphate + 1-(5'-Phosphoribosyl)-5-amino-4-(N-succinocarboxamide)-imidazole (R04591, EC 6.3.2.6). Catalysed by phosphoribosylaminoimidazole carboxylase / phosphoribosylaminoimidazole-succinocarboxamide synthase: UT28_C0001G0672.
9. 1-(5'-Phosphoribosyl)-5-amino-4-(N-succinocarboxamide)-imidazole <=> 1-(5'-Phosphoribosyl)-5-amino-4-imidazolecarboxamide. 1-(5'-Phosphoribosyl)-5-amino-4-(N-succinocarboxamide)-imidazole <=> Fumarate + 1-(5'-Phosphoribosyl)-5-amino-4-imidazolecarboxamide (R04559, EC 4.3.2.2). Catalysed by adenylosuccinate lyase: UT28_C0001G0671.
10. 1-(5'-Phosphoribosyl)-5-amino-4-imidazolecarboxamide <=> 1-(5'-Phosphoribosyl)-5-formamido-4-imidazolecarboxamide. 10-Formyltetrahydrofolate + 1-(5'-Phosphoribosyl)-5-amino-4-imidazolecarboxamide <=> Tetrahydrofolate + 1-(5'-Phosphoribosyl)-5-formamido-4-imidazolecarboxamide (R04560, EC 2.1.2.3). Catalysed by phosphoribosylaminoimidazolecarboxamide formyltransferase / IMP cyclohydrolase: purH (UT28_C0001G0670).
11. 1-(5'-Phosphoribosyl)-5-formamido-4-imidazolecarboxamide <=> IMP. IMP + H2O <=> 1-(5'-Phosphoribosyl)-5-formamido-4-imidazolecarboxamide (R01127, EC 3.5.4.10). Catalysed by phosphoribosylaminoimidazolecarboxamide formyltransferase / IMP cyclohydrolase: purH.

## Pyrimidine deoxyribonucleotide biosynthesis, UDP => dTTP (module M00938, partly present)
1. UDP <=> dUDP. Reaction R02018 (UT28_C0001G0009), as in step 7 of module M00053.
2. dUDP <=> dUTP. Reaction R02331 (UT28_C0001G0306), as in step 8 of module M00053.
3. dUTP <=> dUMP. dUTP + H2O <=> dUMP + Diphosphate (R02100, EC 3.6.1.23). Catalysed by dUTP diphosphatase: UT28_C0001G0787.
4. dUMP <=> dTMP. Reaction R02101 or R06613. No gene is listed for this step.
5. dTMP <=> dTDP. ATP + dTMP <=> ADP + dTDP (R02094, EC 2.7.4.9). Catalysed by dTMP kinase: UT28_C0001G0782.
6. dTDP <=> dTTP. ATP + dTDP <=> ADP + dTTP (R02093, EC 2.7.4.6). Catalysed by nucleoside-diphosphate kinase: UT28_C0001G0306.

## UDP-MurNAc biosynthesis, Fru-6P => UDP-MurNAc (module M00995, partly present)
1. D-Fructose 6-phosphate <=> D-Glucosamine 6-phosphate. Reaction R00768. No gene is listed for this step.
2. D-Glucosamine 6-phosphate <=> alpha-D-Glucosamine 1-phosphate. Reaction R02060. No gene is listed for this step.
3. alpha-D-Glucosamine 1-phosphate <=> N-Acetyl-alpha-D-glucosamine 1-phosphate. Acetyl-CoA + alpha-D-Glucosamine 1-phosphate <=> CoA + N-Acetyl-alpha-D-glucosamine 1-phosphate (R05332, EC 2.3.1.157). Catalysed by bifunctional UDP-N-acetylglucosamine pyrophosphorylase / glucosamine-1-phosphate N-acetyltransferase: glmU (UT28_C0001G0134), UT28_C0001G1021.
4. N-Acetyl-alpha-D-glucosamine 1-phosphate <=> UDP-N-acetyl-alpha-D-glucosamine. UTP + N-Acetyl-alpha-D-glucosamine 1-phosphate <=> Diphosphate + UDP-N-acetyl-alpha-D-glucosamine (R00416, EC 2.7.7.23). Catalysed by bifunctional UDP-N-acetylglucosamine pyrophosphorylase / glucosamine-1-phosphate N-acetyltransferase: glmU, UT28_C0001G1021.
5. UDP-N-acetyl-alpha-D-glucosamine <=> UDP-N-acetyl-3-(1-carboxyvinyl)-D-glucosamine. Phosphoenolpyruvate + UDP-N-acetyl-alpha-D-glucosamine <=> UDP-N-acetyl-3-(1-carboxyvinyl)-D-glucosamine + Orthophosphate (R00660, EC 2.5.1.7). Catalysed by UDP-N-acetylglucosamine 1-carboxyvinyltransferase: UT28_C0001G0997.
6. UDP-N-acetyl-3-(1-carboxyvinyl)-D-glucosamine <=> UDP-N-acetylmuramate. UDP-N-acetylmuramate + NAD+ <=> UDP-N-acetyl-3-(1-carboxyvinyl)-D-glucosamine + NADH + H+ (R03191, EC 1.3.1.98). Catalysed by UDP-N-acetylmuramate dehydrogenase: murB (UT28_C0001G0112). Alternatively: UDP-N-acetylmuramate + NADP+ <=> UDP-N-acetyl-3-(1-carboxyvinyl)-D-glucosamine + NADPH + H+ (R03192, EC 1.3.1.98). Catalysed by UDP-N-acetylmuramate dehydrogenase: murB.

## Pyrimidine ribonucleotide biosynthesis, UMP => UDP/UTP,CDP/CTP (module M00052, partly present)
1. UMP <=> UDP. Reaction R00158. No gene is listed for this step.
2. UDP <=> UTP. ATP + UDP <=> ADP + UTP (R00156, EC 2.7.4.6). Catalysed by nucleoside-diphosphate kinase: UT28_C0001G0306.
3. UTP <=> CTP. ATP + UTP + Ammonia <=> ADP + Orthophosphate + CTP (R00571, EC 6.3.4.2). Catalysed by CTP synthase: pyrG (UT28_C0001G0348). Alternatively: ATP + UTP + L-Glutamine + H2O <=> ADP + Orthophosphate + CTP + L-Glutamate (R00573, EC 6.3.4.2). Catalysed by CTP synthase: pyrG.
4. CTP <=> CDP. ATP + CDP <=> ADP + CTP (R00570, EC 2.7.4.6). Catalysed by nucleoside-diphosphate kinase: UT28_C0001G0306.

## Adenine ribonucleotide biosynthesis, IMP => ADP,ATP (module M00049, partly present)
1. IMP <=> N6-(1,2-Dicarboxyethyl)-AMP. Reaction R01135. No gene is listed for this step.
2. N6-(1,2-Dicarboxyethyl)-AMP <=> AMP. N6-(1,2-Dicarboxyethyl)-AMP <=> Fumarate + AMP (R01083, EC 4.3.2.2). Catalysed by adenylosuccinate lyase: UT28_C0001G0671.
3. AMP <=> ADP. ATP + AMP <=> 2 ADP (R00127, EC 2.7.4.3). Catalysed by adenylate kinase: UT28_C0001G0960.
4. ADP <=> ATP. ATP + NDP <=> ADP + Nucleoside triphosphate (R00331, EC 2.7.4.6). Catalysed by nucleoside-diphosphate kinase: UT28_C0001G0306.

## C1-unit interconversion, prokaryotes (module M00140, partly present)
1. Tetrahydrofolate <=> 5,10-Methylenetetrahydrofolate. 5,10-Methylenetetrahydrofolate + Glycine + H2O <=> Tetrahydrofolate + L-Serine (R00945, EC 2.1.2.1). Catalysed by glycine hydroxymethyltransferase: glyA (UT28_C0001G0784).
2. 5,10-Methylenetetrahydrofolate <=> 5,10-Methenyltetrahydrofolate. 5,10-Methylenetetrahydrofolate + NADP+ <=> 5,10-Methenyltetrahydrofolate + NADPH (R01220, EC 1.5.1.5). Catalysed by methylenetetrahydrofolate dehydrogenase (NADP+) / methenyltetrahydrofolate cyclohydrolase: UT28_C0001G0228.
3. 5,10-Methenyltetrahydrofolate <=> 10-Formyltetrahydrofolate. 5,10-Methenyltetrahydrofolate + H2O <=> 10-Formyltetrahydrofolate + H+ (R01655, EC 3.5.4.9). Catalysed by methylenetetrahydrofolate dehydrogenase (NADP+) / methenyltetrahydrofolate cyclohydrolase: UT28_C0001G0228.
4. 10-Formyltetrahydrofolate <=> Tetrahydrofolate. Reaction R00943. No gene is listed for this step.

## CMP-Pse5Ac7Ac biosynthesis, UDP-GlcNAc => CMP-Pse5Ac7Ac (module M01007, partly present)
1. UDP-N-acetyl-alpha-D-glucosamine <=> UDP-2-acetamido-2,6-dideoxy-beta-L-arabino-hexos-4-ulose. UDP-N-acetyl-alpha-D-glucosamine <=> UDP-2-acetamido-2,6-dideoxy-beta-L-arabino-hexos-4-ulose + H2O (R09697, EC 4.2.1.115). Catalysed by UDP-N-acetylglucosamine 4,6-dehydratase: UT28_C0001G0388.
2. UDP-2-acetamido-2,6-dideoxy-beta-L-arabino-hexos-4-ulose <=> UDP-4-amino-4,6-dideoxy-N-acetyl-beta-L-altrosamine. Reaction R09825. No gene is listed for this step.
3. UDP-4-amino-4,6-dideoxy-N-acetyl-beta-L-altrosamine <=> UDP-2,4-bis(acetamido)-2,4,6-trideoxy-beta-L-altropyranose. Reaction R09842. No gene is listed for this step.
4. UDP-2,4-bis(acetamido)-2,4,6-trideoxy-beta-L-altropyranose <=> 2,4-Bis(acetamido)-2,4,6-trideoxy-beta-L-altropyranose. Reaction R09834. No gene is listed for this step.
5. 2,4-Bis(acetamido)-2,4,6-trideoxy-beta-L-altropyranose <=> Pseudaminic acid. 2,4-Bis(acetamido)-2,4,6-trideoxy-beta-L-altropyranose + Phosphoenolpyruvate + H2O <=> Pseudaminic acid + Orthophosphate (R09841, EC 2.5.1.97). Catalysed by pseudaminic acid synthase: UT28_C0001G0399.
6. Pseudaminic acid <=> CMP-pseudaminic acid. Pseudaminic acid + CTP <=> CMP-pseudaminic acid + Diphosphate (R09843, EC 2.7.7.81). Catalysed by pseudaminic acid cytidylyltransferase: UT28_C0001G0394.

## Guanine ribonucleotide biosynthesis, IMP => GDP,GTP (module M00050, partly present)
1. IMP <=> Xanthosine 5'-phosphate. Reaction R01130. No gene is listed for this step.
2. Xanthosine 5'-phosphate <=> GMP. Reaction R01230 or R01231. No gene is listed for this step.
3. GMP <=> GDP. ATP + GMP <=> ADP + GDP (R00332, EC 2.7.4.8). Catalysed by guanylate kinase: UT28_C0001G0024.
4. GDP <=> GTP. ATP + GDP <=> ADP + GTP (R00330, EC 2.7.4.6). Catalysed by nucleoside-diphosphate kinase: UT28_C0001G0306.

## Galactose degradation, Leloir pathway, galactose => alpha-D-glucose-1P (module M00632, partly present)
1. D-Galactose <=> alpha-D-Galactose. Reaction R10619. No gene is listed for this step.
2. alpha-D-Galactose <=> alpha-D-Galactose 1-phosphate. Reaction R01092. No gene is listed for this step.
3. alpha-D-Galactose 1-phosphate + UDP-glucose <=> UDP-alpha-D-galactose + D-Glucose 1-phosphate. UDP-glucose + alpha-D-Galactose 1-phosphate <=> D-Glucose 1-phosphate + UDP-alpha-D-galactose (R00955, EC 2.7.7.12). Catalysed by UDPglucose--hexose-1-phosphate uridylyltransferase: UT28_C0001G0642.
4. UDP-alpha-D-galactose <=> UDP-glucose. UDP-glucose <=> UDP-alpha-D-galactose (R00291, EC 5.1.3.2). Catalysed by UDP-glucose 4-epimerase: galE (UT28_C0001G0650).

## Further reactions
- (3R)-3-Hydroxybutanoyl-[acyl-carrier protein] <=> But-2-enoyl-[acyl-carrier protein]. (3R)-3-Hydroxybutanoyl-[acyl-carrier protein] <=> But-2-enoyl-[acyl-carrier protein] + H2O (R04428, EC 4.2.1.59). Catalysed by 3-hydroxyacyl-[acyl-carrier-protein] dehydratase: fabZ (UT28_C0001G0504).
- (3R)-3-Hydroxyhexanoyl-[acyl-carrier protein] <=> trans-Hex-2-enoyl-[acp]. (3R)-3-Hydroxyhexanoyl-[acyl-carrier protein] <=> trans-Hex-2-enoyl-[acp] + H2O (R04954, EC 4.2.1.59). Catalysed by 3-hydroxyacyl-[acyl-carrier-protein] dehydratase: fabZ.
- (3R)-3-Hydroxyoctanoyl-[acyl-carrier protein] <=> trans-Oct-2-enoyl-[acp]. (3R)-3-Hydroxyoctanoyl-[acyl-carrier protein] <=> trans-Oct-2-enoyl-[acp] + H2O (R04537, EC 4.2.1.59). Catalysed by 3-hydroxyacyl-[acyl-carrier-protein] dehydratase: fabZ.
- (3R)-3-Hydroxydecanoyl-[acyl-carrier protein] <=> trans-Dec-2-enoyl-[acp]. (3R)-3-Hydroxydecanoyl-[acyl-carrier protein] <=> trans-Dec-2-enoyl-[acp] + H2O (R04535, EC 4.2.1.59). Catalysed by 3-hydroxyacyl-[acyl-carrier-protein] dehydratase: fabZ.
- (3R)-3-Hydroxydodecanoyl-[acyl-carrier protein] <=> trans-Dodec-2-enoyl-[acp]. (3R)-3-Hydroxydodecanoyl-[acyl-carrier protein] <=> trans-Dodec-2-enoyl-[acp] + H2O (R04965, EC 4.2.1.59). Catalysed by 3-hydroxyacyl-[acyl-carrier-protein] dehydratase: fabZ.
- (3R)-3-Hydroxytetradecanoyl-[acyl-carrier protein] <=> trans-Tetradec-2-enoyl-[acp]. (3R)-3-Hydroxytetradecanoyl-[acyl-carrier protein] <=> trans-Tetradec-2-enoyl-[acp] + H2O (R04568, EC 4.2.1.59). Catalysed by 3-hydroxyacyl-[acyl-carrier-protein] dehydratase: fabZ.
- (3R)-3-Hydroxypalmitoyl-[acyl-carrier protein] <=> trans-Hexadec-2-enoyl-[acp]. (3R)-3-Hydroxypalmitoyl-[acyl-carrier protein] <=> trans-Hexadec-2-enoyl-[acp] + H2O (R04544, EC 4.2.1.59). Catalysed by 3-hydroxyacyl-[acyl-carrier-protein] dehydratase: fabZ.
- Dolichyl phosphate <=> Dolichyl beta-D-glucosyl phosphate. UDP-glucose + Dolichyl phosphate <=> UDP + Dolichyl beta-D-glucosyl phosphate (R01005, EC 2.4.1.117). Catalysed by dolichyl-phosphate beta-glucosyltransferase: UT28_C0001G0359.
- Acetyl-CoA <=> Pyruvate. 2 Reduced ferredoxin + Acetyl-CoA + CO2 + 2 H+ <=> 2 Oxidized ferredoxin + Pyruvate + CoA (R01196, EC 1.2.7.11). Catalysed by 2-oxoglutarate/2-oxoacid ferredoxin oxidoreductase subunit alpha: korA2 (UT28_C0001G0985); 2-oxoglutarate/2-oxoacid ferredoxin oxidoreductase subunit beta: vorA2 (UT28_C0001G0984).
- Pyruvate <=> Phosphoenolpyruvate. ATP + Pyruvate + H2O <=> AMP + Phosphoenolpyruvate + Orthophosphate (R00199, EC 2.7.9.2). Catalysed by pyruvate, water dikinase: ppsA (UT28_C0001G0547).
- Succinyl-CoA <=> 2-Oxoglutarate. 2 Reduced ferredoxin + Succinyl-CoA + CO2 + 2 H+ <=> 2 Oxidized ferredoxin + 2-Oxoglutarate + CoA (R01197, EC 1.2.7.11, 1.2.7.3). Catalysed by 2-oxoglutarate/2-oxoacid ferredoxin oxidoreductase subunit alpha: korA2; 2-oxoglutarate/2-oxoacid ferredoxin oxidoreductase subunit beta: vorA2.
- D-Erythrose 4-phosphate + Glycerone phosphate <=> Sedoheptulose 1,7-bisphosphate. Sedoheptulose 1,7-bisphosphate <=> Glycerone phosphate + D-Erythrose 4-phosphate (R01829, EC 4.1.2.13). Catalysed by fructose-bisphosphate aldolase, class II: UT28_C0001G0174.
- L-Methionine <=> S-Adenosyl-L-methionine. Orthophosphate + Diphosphate + S-Adenosyl-L-methionine <=> ATP + L-Methionine + H2O (R00177, EC 2.5.1.6). Catalysed by S-adenosylmethionine synthetase: metK (UT28_C0001G0953).
- 5'-Methylthioadenosine <=> S-Methyl-5-thio-D-ribose 1-phosphate. 5'-Methylthioadenosine + Orthophosphate <=> Adenine + S-Methyl-5-thio-D-ribose 1-phosphate (R01402, EC 2.4.2.28). Catalysed by purine-nucleoside/S-methyl-5'-thioadenosine phosphorylase / adenosine deaminase: UT28_C0001G0117.
- N-(5'-Phospho-D-1'-ribulosylformimino)-5-amino-1-(5''-phospho-D-ribosyl)-4-imidazolecarboxamide <=> D-erythro-1-(Imidazol-4-yl)glycerol 3-phosphate. N-(5'-Phospho-D-1'-ribulosylformimino)-5-amino-1-(5''-phospho-D-ribosyl)-4-imidazolecarboxamide + L-Glutamine <=> D-erythro-1-(Imidazol-4-yl)glycerol 3-phosphate + 1-(5'-Phosphoribosyl)-5-amino-4-imidazolecarboxamide + L-Glutamate (R04558, EC 4.3.2.10). Catalysed by imidazole glycerol-phosphate synthase subunit HisF: UT28_C0001G0397; imidazole glycerol-phosphate synthase subunit HisH: hisH (UT28_C0001G0396).
- alpha-D-Glucose 6-phosphate <=> beta-D-Glucose 6-phosphate (R02739, EC 5.3.1.9). Catalysed by glucose/mannose-6-phosphate isomerase: UT28_C0001G0991.
